Membrane Lipid Metabolism in an organism or community that the file does not name
Subsystem of iRhto1108C (ranaabarghout/kinGEMs), a genome-scale metabolic model of an organism or community that the file does not name. It holds 5 reactions and 6 genes.
The model file names no subsystems; reactions are grouped by the subsystem or pathway that their identifiers have in BiGG, VMH, KEGG or MetaCyc, so a group may be only a fragment of its pathway.

- ACP1 + acetyl-CoA <-> acetyl-ACP + CoA in the mitochondrion. ACP S-acetyltransferase (EC 2.3.1.38), encoded by ACP1 [rt5893].
- ACP1 + acetyl-CoA <-> acetyl-ACP + CoA in the cytoplasm. ACP S-acetyltransferase (EC 2.3.1.-, 2.3.1.179, 2.3.1.180), encoded by FAS1 [rt0302].
- ACP1 + malonyl-CoA <-> CoA + malonyl-ACP in the mitochondrion. malonyl-CoA-ACP transacylase (EC 2.3.1.39), encoded by rt8174 and ACP1 [rt5893].
- acetyl-CoA + ATP + bicarbonate -> ADP + H+ + malonyl-CoA + phosphate in the cytoplasm. acetyl-CoA carboxylase, reaction (EC 6.4.1.2), encoded by BPL1 [rt8036] and ACC1,HFA1 [rt0271].
- ACP1 + malonyl-CoA -> CoA + malonyl-ACP in the cytoplasm. malonyl-CoA-ACP transacylase (EC 2.3.1.-, 2.3.1.0, 2.3.1.39), encoded by FAS1 [rt0302] or FAS2,FAS1 [rt0409].